blankName (JBiaggi/GECKO), a genome-scale metabolic model of Yarrowia lipolytica CLIB122: subsystems with one or two reactions

Taurine and hypotaurine metabolism
- oxygen + 2-oxoglutarate + taurine + 0.166016 prot_Q6C0P5 => H+_p+1 + succinate + CO2 + sulphite + aminoacetaldehyde in the cytoplasm. taurine dioxygenase, encoded by YALI0F22825g.

Polyprenyl biosynthesis
- isopentenyl diphosphate [mitochondrion] + pentaprenyl diphosphate [mitochondrion] + 26.8281 prot_Q6CBH3 [cytoplasm] => diphosphate [mitochondrion] + hexaprenyl diphosphate [mitochondrion]. trans-pentaprenyltranstransferase, encoded by YALI0C18755g.

Transport, golgi
- GDP-alpha-D-mannose [cytoplasm] + GMP [Golgi] => GDP-alpha-D-mannose [Golgi] + GMP [cytoplasm]. GDP-mannose antiport, no gene assigned.

Fatty acid desaturation
- palmitoyl-CoA [endoplasmic reticulum membrane] + oxygen [endoplasmic reticulum membrane] + NADH [endoplasmic reticulum membrane] + H+_p+1 [endoplasmic reticulum membrane] + 7.35723 prot_Q6CCW6 [cytoplasm] => 2 H2O [endoplasmic reticulum membrane] + NAD [endoplasmic reticulum membrane] + palmitoleoyl-CoA [endoplasmic reticulum membrane]. palmitoyl-CoA desaturase (n-C16:0CoA - n-C16:1CoA), ER membrane, encoded by YALI0C05951g.
- stearoyl-CoA [endoplasmic reticulum membrane] + oxygen [endoplasmic reticulum membrane] + NADH [endoplasmic reticulum membrane] + H+_p+1 [endoplasmic reticulum membrane] + 7.27439 prot_Q6CCW6 [cytoplasm] => 2 H2O [endoplasmic reticulum membrane] + NAD [endoplasmic reticulum membrane] + oleoyl-CoA [endoplasmic reticulum membrane]. stearoyl-CoA desaturase (n-C18:0CoA - n-C18:1CoA), ER membrane, encoded by YALI0C05951g.

Maintenance
- ATP [cytoplasm] + H2O [cytoplasm] + 4.87073 prot_Q6CDQ7 [cytoplasm] => ADP [cytoplasm] + H+_p+1 [extracellular] + phosphate [cytoplasm]. ATPase, cytosolic, encoded by YALI0B22066g.

Diphtamide biosynthesis
- S-adenosyl-L-methionine + 2-(3-amino-3-carboxypropyl)-L-histidine + 0.33027 prot_Q6C1E0 => H+_p+1 + S-adenosyl-L-homocysteine + 2-[3-carboxy-3-(methylammonio)propyl]-L-histidine in the cytoplasm. diphthine synthase, encoded by YALI0F17138g.

Transport, ER membrane to nucleus
- 1-phosphatidyl-1D-myo-inositol [endoplasmic reticulum membrane] => 1-phosphatidyl-1D-myo-inositol [nucleus]. 1-phosphatidyl-1D-myo-inositol transport, ER membrane-nucleus, no gene assigned.
- 1-phosphatidyl-1D-myo-inositol [nucleus] => 1-phosphatidyl-1D-myo-inositol [endoplasmic reticulum membrane]. 1-phosphatidyl-1D-myo-inositol transport, ER membrane-nucleus (reversible), no gene assigned.

C5-branched dibasic acid metabolism
- ATP [mitochondrion] + CoA [mitochondrion] + itaconate [mitochondrion] + 0.16232 prot_Q6C4S9 [cytoplasm] + 0.222151 prot_Q6CA97 [cytoplasm] => ADP [mitochondrion] + phosphate [mitochondrion] + itaconyl-CoA [mitochondrion]. itaconate-CoA ligase (ADP-forming), encoded by YALI0D04741g and YALI0E24013g.
- ADP [mitochondrion] + phosphate [mitochondrion] + itaconyl-CoA [mitochondrion] + 0.433838 prot_Q6C4S9 [cytoplasm] + 0.59375 prot_Q6CA97 [cytoplasm] => ATP [mitochondrion] + CoA [mitochondrion] + itaconate [mitochondrion]. itaconate-CoA ligase (ADP-forming) (reversible), encoded by YALI0D04741g and YALI0E24013g.

Cysteine and methionine metabolism, one carbon pool by folate
- 5-methyltetrahydrofolate + L-homocysteine + 11.0399 prot_Q6C638 => H+_p+1 + THF + L-methionine in the cytoplasm. methionine synthase, encoded by YALI0E12683g.

Carbon metabolism
- sedoheptulose 1,7-bisphosphate + 1.25718 prot_Q6C4K5 => D-erythrose 4-phosphate + dihydroxyacetone phosphate in the cytoplasm. sedoheptulose 1,7-bisphosphate D-glyceraldehyde-3-phosphate-lyase, encoded by YALI0E26004g.
- D-erythrose 4-phosphate + dihydroxyacetone phosphate + 0.804388 prot_Q6C4K5 => sedoheptulose 1,7-bisphosphate in the cytoplasm. sedoheptulose 1,7-bisphosphate D-glyceraldehyde-3-phosphate-lyase (reversible), encoded by YALI0E26004g.